A KEGG organism pathway
Organism: Leptospira borgpetersenii JB197 (Prokaryotes > Bacteria > Spirochaetota > Leptospira)
The steps and any description are KEGG's general ones. This genome's genes are matched to them by orthology.

Reaction sequence 1
1) alpha-D-Glucose => alpha-D-Glucose 6-phosphate. ATP + alpha-D-Glucose <=> ADP + alpha-D-Glucose 6-phosphate (R01786, EC 2.7.1.2). Catalysed by glucokinase: LBJ_2173.
2) alpha-D-Glucose 6-phosphate <=> D-Fructose 6-phosphate (R13199, EC 5.3.1.9). Catalysed by glucose-6-phosphate isomerase: pgi (LBJ_0600).
3) D-Fructose 6-phosphate => D-Fructose 1,6-bisphosphate. ATP + D-Fructose 6-phosphate <=> ADP + D-Fructose 1,6-bisphosphate (R00756, EC 2.7.1.11). Catalysed by 6-phosphofructokinase 1: pfkA (LBJ_4094).
4) D-Fructose 1,6-bisphosphate <=> Glycerone phosphate + D-Glyceraldehyde 3-phosphate (R01068, EC 4.1.2.13). Catalysed by fructose-bisphosphate aldolase, class I: LBJ_1098.
5) Glycerone phosphate <=> D-Glyceraldehyde 3-phosphate. D-Glyceraldehyde 3-phosphate <=> Glycerone phosphate (R01015, EC 5.3.1.1). Catalysed by triosephosphate isomerase (TIM): tpiA (LBJ_1218).
6) D-Glyceraldehyde 3-phosphate <=> 3-Phospho-D-glyceroyl phosphate. D-Glyceraldehyde 3-phosphate + Orthophosphate + NAD+ <=> 3-Phospho-D-glyceroyl phosphate + NADH + H+ (R01061, EC 1.2.1.12). Catalysed by glyceraldehyde 3-phosphate dehydrogenase (phosphorylating): gapA (LBJ_1220).
7) 3-Phospho-D-glyceroyl phosphate <=> 3-Phospho-D-glycerate. ATP + 3-Phospho-D-glycerate <=> ADP + 3-Phospho-D-glyceroyl phosphate (R01512, EC 2.7.2.3). Catalysed by phosphoglycerate kinase: pgk (LBJ_1219).
8) 3-Phospho-D-glycerate <=> 2-Phospho-D-glycerate. 2-Phospho-D-glycerate <=> 3-Phospho-D-glycerate (R01518, EC 5.4.2.12). Catalysed by 2,3-bisphosphoglycerate-independent phosphoglycerate mutase: gpmI (LBJ_2872).
9) 2-Phospho-D-glycerate <=> Phosphoenolpyruvate. 2-Phospho-D-glycerate <=> Phosphoenolpyruvate + H2O (R00658, EC 4.2.1.11). Catalysed by enolase 1/2/3: eno (LBJ_1561).
10) Phosphoenolpyruvate => Pyruvate. ATP + Pyruvate <=> ADP + Phosphoenolpyruvate (R00200, EC 2.7.1.40). Catalysed by pyruvate kinase: pykF (LBJ_2288), pykF (LBJ_4253).

Reaction sequence 2
1) Oxaloacetate => Phosphoenolpyruvate. ATP + Oxaloacetate <=> ADP + Phosphoenolpyruvate + CO2 (R00341, EC 4.1.1.49). Catalysed by phosphoenolpyruvate carboxykinase (ATP): pckA (LBJ_2789).
2) Phosphoenolpyruvate <=> 2-Phospho-D-glycerate. Reaction R00658 (eno), as in step 9 of reaction sequence 1.
3) 2-Phospho-D-glycerate <=> 3-Phospho-D-glycerate. Reaction R01518 (gpmI), as in step 8 of reaction sequence 1.
4) 3-Phospho-D-glycerate <=> 3-Phospho-D-glyceroyl phosphate. Reaction R01512 (pgk), as in step 7 of reaction sequence 1.
5) 3-Phospho-D-glyceroyl phosphate <=> D-Glyceraldehyde 3-phosphate. Reaction R01061 (gapA), as in step 6 of reaction sequence 1.
6) D-Glyceraldehyde 3-phosphate <=> Glycerone phosphate. Reaction R01015 (tpiA), as in step 5 of reaction sequence 1.
7) Glycerone phosphate + D-Glyceraldehyde 3-phosphate <=> D-Fructose 1,6-bisphosphate. Reaction R01068 (LBJ_1098), as in step 4 of reaction sequence 1.
8) D-Fructose 1,6-bisphosphate => D-Fructose 6-phosphate. D-Fructose 1,6-bisphosphate + H2O <=> D-Fructose 6-phosphate + Orthophosphate (R00762, EC 3.1.3.11). Catalysed by fructose-1,6-bisphosphatase I: fbp (LBJ_1370).

Reaction sequence 3
1) Pyruvate + Thiamin diphosphate => 2-(alpha-Hydroxyethyl)thiamine diphosphate. Pyruvate + Thiamin diphosphate <=> 2-(alpha-Hydroxyethyl)thiamine diphosphate + CO2 (R00014, EC 1.2.4.1). Catalysed by pyruvate dehydrogenase E1 component subunit alpha: acoA (LBJ_1966); pyruvate dehydrogenase E1 component subunit beta: acoB (LBJ_1967).
2) 2-(alpha-Hydroxyethyl)thiamine diphosphate + Enzyme N6-(lipoyl)lysine <=> [Dihydrolipoyllysine-residue acetyltransferase] S-acetyldihydrolipoyllysine + Thiamin diphosphate (R03270, EC 1.2.4.1). Catalysed by pyruvate dehydrogenase E1 component subunit alpha: acoA; pyruvate dehydrogenase E1 component subunit beta: acoB.
3) [Dihydrolipoyllysine-residue acetyltransferase] S-acetyldihydrolipoyllysine <=> Acetyl-CoA + Enzyme N6-(dihydrolipoyl)lysine. Acetyl-CoA + Enzyme N6-(dihydrolipoyl)lysine <=> CoA + [Dihydrolipoyllysine-residue acetyltransferase] S-acetyldihydrolipoyllysine (R02569, EC 2.3.1.12). Catalysed by pyruvate dehydrogenase E2 component (dihydrolipoyllysine-residue acetyltransferase): LBJ_1968.
* Alternative to steps 1-3: Pyruvate => Acetyl-CoA. Pyruvate + CoA + NAD+ <=> Acetyl-CoA + CO2 + NADH + H+ (R00209, EC 1.2.1.104). Catalysed by pyruvate dehydrogenase E1 component subunit alpha: acoA; pyruvate dehydrogenase E1 component subunit beta: acoB; dihydrolipoyl dehydrogenase: lpdA-2 (LBJ_2037), lpdA-1 (LBJ_2124); pyruvate dehydrogenase E2 component (dihydrolipoyllysine-residue acetyltransferase): LBJ_1968.
4) Enzyme N6-(dihydrolipoyl)lysine <=> Enzyme N6-(lipoyl)lysine. Enzyme N6-(dihydrolipoyl)lysine + NAD+ <=> Enzyme N6-(lipoyl)lysine + NADH + H+ (R07618, EC 1.8.1.4). Catalysed by dihydrolipoyl dehydrogenase: lpdA-2, lpdA-1.

Further reactions
* beta-D-Glucose => beta-D-Glucose 6-phosphate. ATP + beta-D-Glucose <=> ADP + beta-D-Glucose 6-phosphate (R01600, EC 2.7.1.2). Catalysed by glucokinase: LBJ_2173.
* alpha-D-Glucose 6-phosphate <=> beta-D-Glucose 6-phosphate (R02739, EC 5.3.1.9). Catalysed by glucose-6-phosphate isomerase: pgi.
* alpha-D-Glucose 6-phosphate <=> beta-D-Fructose 6-phosphate (R02740, EC 5.3.1.9). Catalysed by glucose-6-phosphate isomerase: pgi.
* Acetate => Acetyl-CoA. ATP + Acetate + CoA <=> AMP + Diphosphate + Acetyl-CoA (R00235, EC 6.2.1.1). Catalysed by acetyl-CoA synthetase: acsA (LBJ_2938).
* Acetaldehyde <=> Acetate. Acetaldehyde + NAD+ + H2O <=> Acetate + NADH + H+ (R00710, EC 1.2.1.3). Catalysed by aldehyde dehydrogenase (NAD+): LBJ_0465.
* Ethanol <=> Acetaldehyde. Ethanol + NAD+ <=> Acetaldehyde + NADH + H+ (R00754, EC 1.1.1.1). Catalysed by alcohol dehydrogenase, propanol-preferring: LBJ_2359.
* D-Glucose 1-phosphate <=> alpha-D-Glucose 6-phosphate (R00959, EC 5.4.2.2). Catalysed by phosphoglucomutase: manB-2 (LBJ_1861).

Name of this pathway: Glycolysis / Gluconeogenesis - Leptospira borgpetersenii JB197
KEGG pathway lbj00010
Class: Metabolism > Carbohydrate metabolism

Modules complete in this genome
* Glycolysis, core module involving three-carbon compounds (M00002)
* Gluconeogenesis, oxaloacetate => fructose-6P (M00003)
* Glycolysis (Embden-Meyerhof pathway), glucose => pyruvate (M00001)
* Pyruvate oxidation, pyruvate => acetyl-CoA (M00307)
